One subsystem of Path2Models BMID000000141657, a genome-scale metabolic model of Clostridium botulinum (strain Alaska E43 / Type E3): 1 reaction and 1 gene.
The model assigns no subsystems; reactions are grouped by the KEGG pathway of their KEGG reaction, so a group may be only a fragment of its pathway. Arrows are two-way because the pipeline did not curate directions.

1. R06891, EC 1.1.1.-
   H(+) + NADH(2-) + 4'-hydroxyacetophenone <=> 4-(1-hydroxyethyl)phenol + NAD(+)  (intracellular)
   Genes: CLH_2278
   KEGG R06891

Subsystem: Bisphenol degradation